AGORA2 Staphylococcus aureus KT 314250, a genome-scale metabolic model of Staphylococcus aureus KT 314250: subsystems with one or two reactions

- 1-Hydroxy-2-naphthoate + 2 proton + Nicotinamide adenine dinucleotide - reduced + O2 => 1,2-Naphthalenediol + Carbon dioxide + Water + Nicotinamide adenine dinucleotide in the cytosol. Salicylate hydroxylase (EC 1.14.13.1), encoded by C429_RS09100.
- proton + Nicotinamide adenine dinucleotide - reduced + O2 + Salicylic acid, o-Hydroxybenzoic acid => Catechol + Carbon dioxide + Water + Nicotinamide adenine dinucleotide in the cytosol. salicylate,NADH:oxygen oxidoreductase (1-hydroxylating, decarboxylating) (EC 1.14.13.1), encoded by C429_RS09100.
Subsystem: Polycyclic aromatic hydrocarbon degradation

- 2-Hydroxymuconate <=> 4-Oxalocrotonate in the cytosol. 4-oxalocrotonate tautomerase (EC 5.3.2.6), encoded by C429_RS11945.
Subsystem: Benzoate degradation

- 4-nitrophenyl phosphate(2-) + Water => proton + hydrogenphosphate + 4-Hydroxynitrobenzene, p-Nitrophenol in the cytosol. 4-Nitrophenyl phosphate phosphohydrolase (EC 3.1.3.1, 3.1.3.2, 3.1.3.41), encoded by C429_RS08760.
- Benzamide + Water => benzoate + Ammonium in the cytosol. Acylamide aminohydrolase (EC 3.5.1.4), encoded by C429_RS11725.
Subsystem: Aminobenzoate degradation

- formaldehyde + D-ribulose 5-phosphate(2-) <=> D-arabino-6-Phospho-hex-3-ulose in the cytosol. D-arabino-3-Hexulose 6-phosphate formaldehyde-lyase (EC 4.1.2.43), encoded by C429_RS04860.
- D-arabino-6-Phospho-hex-3-ulose <=> D-Fructose 6-phosphate in the cytosol. 6-phospho-3-hexuloisomerase (EC 5.3.1.27), encoded by C429_RS04865.
Subsystem: Methane metabolism

- 4 proton [cytosol] + 0.5 O2 [cytosol] + Ubiquinol-8 [cytosol] => Water [cytosol] + 4 proton [extracellular space] + Ubiquinone-8 [cytosol]. Cytochrome Cbb3 oxidase (Ubiquinol) (EC 1.10.3.10), encoded by 1231383.3.465_12.peg or 1231383.3.466_11.peg or 1231383.3.467_9.peg or 1231383.3.468_10.peg.
- Water + Diphosphate => proton + 2 hydrogenphosphate in the cytosol. Inorganic Diphosphatase (EC 3.6.1.1), encoded by C429_RS09435.
Subsystem: Oxidative phosphorylation

- L-Glutamyl-tRNA(Glu) + proton + Nicotinamide adenine dinucleotide phosphate - reduced => L-Glutamate 1-semialdehyde + Nicotinamide adenine dinucleotide phosphate + tRNA (Glu) in the cytosol. glutamyl-tRNA reductase (EC 1.2.1.70), encoded by C429_RS06020.
- ATP + L-glutamate + tRNA (Glu) => AMP + L-Glutamyl-tRNA(Glu) + Diphosphate in the cytosol. Glutamyl-tRNA synthetase (EC 6.1.1.17), encoded by C429_RS11410.
Subsystem: tRNA Charging

- Carbon dioxide + Water <=> proton + Bicarbonate in the cytosol. Carboxylic Acid Dissociation (EC 4.2.1.1), no gene assigned.
Subsystem: Miscellaneous

- Water + selenomethionine <=> 2-Oxobutanoate + Methaneselenol + Ammonium in the cytosol. Cystathionine Gamma-Lyase (EC 4.4.1.1), encoded by 1231383.3.2026.peg.
Subsystem: Selenoamino acid metabolism

- Water + Isochorismate => 2,3-Dihydro-2,3-dihydroxybenzoate + Pyruvate in the cytosol. isochorismatase (EC 3.3.2.1), encoded by C429_RS08670.
Subsystem: Biosynthesis of siderophore group nonribosomal peptides

- Nicotinamide adenine dinucleotide - reduced + 2 Nitric oxide + 2 O2 => proton + Nicotinamide adenine dinucleotide + 2 Nitrate in the cytosol. nitric oxide dioxygenase (EC 1.14.12.17), encoded by 1231383.3.1361_87.peg.
- Nicotinamide adenine dinucleotide phosphate - reduced + 2 Nitric oxide + 2 O2 => proton + Nicotinamide adenine dinucleotide phosphate + 2 Nitrate in the cytosol. nitric oxide dioxygenase (EC 1.14.12.17), encoded by 1231383.3.1361_87.peg.
Subsystem: Nitrogen metabolism

- ATP + Lipoate <=> lipoyl-AMP(1-) + Diphosphate in the cytosol. RE1944 (EC 2.3.1.65), encoded by C429_RS06760 or C429_RS04555.
Subsystem: Lipoate metabolism

- 5 proton + 3 Nicotinamide adenine dinucleotide phosphate - reduced + Sulfite => 3 Water + Hydrogen sulfide + 3 Nicotinamide adenine dinucleotide phosphate in the cytosol. sulfite reductase (NADPH2) (EC 1.8.1.2), encoded by 1231383.3.916_15.peg.
- proton + Nicotinamide adenine dinucleotide phosphate - reduced + Oxidized thioredoxin <=> Nicotinamide adenine dinucleotide phosphate + Reduced thioredoxin in the cytosol. Thioredoxin reductase (EC 1.8.1.9), encoded by C429_RS14575 or C429_RS12250 or C429_RS13995.
Subsystem: Sulfur metabolism

- Water + Peptide-L-methionine + Oxidized thioredoxin <=> Peptide-L-methionine (R)-S-oxide + Reduced thioredoxin in the cytosol. Peptide-methionine thioredoxin-disulfide S-oxidoreductase, encoded by C429_RS15810.
Subsystem: Others